2702.472 (emmamglass/bacterialvaginosis_interactions): Streptomycin biosynthesis
Organism: Gardnerella vaginalis
3 reactions and 3 genes.
The model file names no subsystems; reactions are grouped by the subsystem or pathway that their identifiers have in BiGG, VMH, KEGG or MetaCyc, so a group may be only a fragment of its pathway.
Gene identifiers with a prefix, such as gva:HMPREF0424_1177, appear to be sequence matches in KEGG and can belong to other species.

- dTDPglucose => dTDP-4-oxo-6-deoxy-D-glucose + H2O in the cytosol. Dtdp-Glucose 4,6-Dehydratase (EC 4.2.1.46), encoded by gva:HMPREF0424_1177.
- 6-O-phosphonato-alpha-D-glucopyranose => Inositol 3-phosphate in the cytosol. 1D-myo-inositol-3-phosphate lyase (isomerizing) (EC 5.5.1.4), encoded by gva:HMPREF0424_1276.
- Inositol 3-phosphate + H2O => Phosphate + L-Inositol in the cytosol. Myo-Inositol-1(Or 4)-Monophosphatase (EC 3.1.3.25), encoded by gva:HMPREF0424_0896.

Genes: gva:HMPREF0424_0896, gva:HMPREF0424_1177, gva:HMPREF0424_1276